Path2Models BMID000000142647: Linoleic acid metabolism
Organism: Synechocystis sp. PCC 6803 substr. PCC-P
1 reaction and 2 genes.
The model assigns no subsystems; reactions are grouped by the KEGG pathway of their KEGG reaction, so a group may be only a fragment of its pathway. Arrows are two-way because the pipeline did not curate directions.

1. Linoleoyl-CoA,hydrogen-donor:oxygen oxidoreductase, EC 1.14.19.-, 1.14.19.3
   2 H2O + gamma-linolenate + an oxidized electron acceptor ⇌ AH2 + linoleate + dioxygen  (intracellular)
   Genes: SYNPCCP_1929 or MetaCyc_GJOT_1614_MONOMER